One subsystem of Gut microbiome atlas model msp_0209, a genome-scale metabolic model of Enterobacter roggenkampii (metagenomic species pangenome msp_0209): 7 reactions.
The model file names no subsystems; reactions are grouped by the subsystem or pathway that their identifiers have in BiGG, VMH, KEGG or MetaCyc, so a group may be only a fragment of its pathway.

1. Maleate cis-trans-isomerase, EC 5.2.1.1
   Maleate <-> Fumarate  (cytosol)

2. butyraldehyde:NAD+ oxidoreductase (CoA-acetylating), EC 1.2.1.10, 1.2.1.57
   NAD + CoA + Butanal -> NADH + H+ + Butyryl-CoA  (cytosol)

3. 4-Hydroxybutanoate:NAD+ oxidoreductase, EC 1.1.1.61
   NADH + H+ + 4-Oxobutanoate -> NAD + 4-Hydroxybutanoate  (cytosol)

4. acetyl-CoA: 4-hydroxybutanoate CoA transferase, EC 2.8.3.-
   Acetyl-CoA + 4-Hydroxybutanoate <-> Acetate + 4-Hydroxybutyryl-CoA  (cytosol)

5. 4-hydroxybutyryl-CoA dehydratase, EC 4.2.1.120
   4-Hydroxybutyryl-CoA <-> H2O + 3-Butenoyl-CoA  (cytosol)

6. Vinylacetyl-CoA delta3-delta2-isomerase, EC 5.3.3.3
   3-Butenoyl-CoA <-> Crotonyl-CoA  (cytosol)

7. 3-Butyn-1-al:NAD+ oxidoreductase, EC 1.2.1.3
   H2O + NAD + 3-Butyn-1-al -> NADH + 2 H+ + 3-Butynoate  (cytosol)

Subsystem: Butanoate metabolism